One subsystem of 1520815.0 (lanl/friendlyNets), a genome-scale metabolic model of Ruminococcaceae bacterium D5: 4 reactions and 6 genes.
The model file names no subsystems; reactions are grouped by the subsystem or pathway that their identifiers have in BiGG, VMH, KEGG or MetaCyc, so a group may be only a fragment of its pathway.

- Glycerol + NAD <=> Glycerone + NADH + H+ in the cytosol. glycerol:NAD+ 2-oxidoreductase (EC 1.1.1.6), encoded by SFJ52215.1.
- ATP + Glycerol => ADP + H+ + Glycerol-3-phosphate in the cytosol. ATP:glycerol 3-phosphotransferase (EC 2.7.1.30), encoded by SFJ46893.1.
- NAD + Glycerol <=> NADH + H+ + D-Glyceraldehyde in the cytosol. Glycerol:NAD+ oxidoreductase (EC 1.1.1.-, 1.1.1.1, 1.1.1.21), encoded by SFJ63003.1 or SFJ62977.1 or SFJ13997.1.
- H2O + NAD + D-Glyceraldehyde => NADH + 2 H+ + Glycerate in the cytosol. D-Glyceraldehyde:NAD+ oxidoreductase (EC 1.2.1.3), encoded by SFJ41508.1.

Subsystem: Glycerolipid metabolism